Pathway: Glycolysis / Gluconeogenesis - Glaesserella parasuis KL0318
KEGG pathway hpak00010
Organism: Glaesserella parasuis KL0318 (Prokaryotes > Bacteria > other Gammaproteobacteria > Glaesserella)
The steps and any description are KEGG's general ones. This genome's genes are matched to them by orthology.
Class: Metabolism > Carbohydrate metabolism

[Gluconeogenesis, oxaloacetate => fructose-6P (module M00003, complete in this genome)]
1) Oxaloacetate => Phosphoenolpyruvate. ATP + Oxaloacetate <=> ADP + Phosphoenolpyruvate + CO2 (R00341, EC 4.1.1.49). Catalysed by phosphoenolpyruvate carboxykinase (ATP): JT17_11405.
2) Phosphoenolpyruvate <=> 2-Phospho-D-glycerate. 2-Phospho-D-glycerate <=> Phosphoenolpyruvate + H2O (R00658, EC 4.2.1.11). Catalysed by enolase 1/2/3: eno (JT17_03965).
3) 2-Phospho-D-glycerate <=> 3-Phospho-D-glycerate (R01518, EC 5.4.2.11). Catalysed by 2,3-bisphosphoglycerate-dependent phosphoglycerate mutase: gpmA (JT17_10585).
4) 3-Phospho-D-glycerate <=> 3-Phospho-D-glyceroyl phosphate. ATP + 3-Phospho-D-glycerate <=> ADP + 3-Phospho-D-glyceroyl phosphate (R01512, EC 2.7.2.3). Catalysed by phosphoglycerate kinase: JT17_04530.
5) 3-Phospho-D-glyceroyl phosphate <=> D-Glyceraldehyde 3-phosphate. D-Glyceraldehyde 3-phosphate + Orthophosphate + NAD+ <=> 3-Phospho-D-glyceroyl phosphate + NADH + H+ (R01061, EC 1.2.1.12). Catalysed by glyceraldehyde 3-phosphate dehydrogenase (phosphorylating): JT17_03630.
6) D-Glyceraldehyde 3-phosphate <=> Glycerone phosphate (R01015, EC 5.3.1.1). Catalysed by triosephosphate isomerase (TIM): JT17_08115.
7) Glycerone phosphate + D-Glyceraldehyde 3-phosphate <=> D-Fructose 1,6-bisphosphate. D-Fructose 1,6-bisphosphate <=> Glycerone phosphate + D-Glyceraldehyde 3-phosphate (R01068, EC 4.1.2.13). Catalysed by fructose-bisphosphate aldolase, class II: JT17_04520.
8) D-Fructose 1,6-bisphosphate => D-Fructose 6-phosphate. D-Fructose 1,6-bisphosphate + H2O <=> D-Fructose 6-phosphate + Orthophosphate (R00762, EC 3.1.3.11). Catalysed by fructose-1,6-bisphosphatase II: JT17_02250; fructose-1,6-bisphosphatase I: JT17_09095.

[Pyruvate oxidation, pyruvate => acetyl-CoA (module M00307, complete in this genome)]
1) Pyruvate + Thiamin diphosphate => 2-(alpha-Hydroxyethyl)thiamine diphosphate. Pyruvate + Thiamin diphosphate <=> 2-(alpha-Hydroxyethyl)thiamine diphosphate + CO2 (R00014, EC 1.2.4.1). Catalysed by pyruvate dehydrogenase E1 component: aceE (JT17_01155).
2) 2-(alpha-Hydroxyethyl)thiamine diphosphate + Enzyme N6-(lipoyl)lysine <=> [Dihydrolipoyllysine-residue acetyltransferase] S-acetyldihydrolipoyllysine + Thiamin diphosphate (R03270, EC 1.2.4.1). Catalysed by pyruvate dehydrogenase E1 component: aceE.
3) [Dihydrolipoyllysine-residue acetyltransferase] S-acetyldihydrolipoyllysine <=> Acetyl-CoA + Enzyme N6-(dihydrolipoyl)lysine. Acetyl-CoA + Enzyme N6-(dihydrolipoyl)lysine <=> CoA + [Dihydrolipoyllysine-residue acetyltransferase] S-acetyldihydrolipoyllysine (R02569, EC 2.3.1.12). Catalysed by pyruvate dehydrogenase E2 component (dihydrolipoyllysine-residue acetyltransferase): aceF (JT17_01160).
Alternative to steps 1-3: Pyruvate => Acetyl-CoA. Pyruvate + CoA + NAD+ <=> Acetyl-CoA + CO2 + NADH + H+ (R00209, EC 1.2.1.104). Catalysed by pyruvate dehydrogenase E1 component: aceE; dihydrolipoyl dehydrogenase: JT17_01165; pyruvate dehydrogenase E2 component (dihydrolipoyllysine-residue acetyltransferase): aceF.
4) Enzyme N6-(dihydrolipoyl)lysine <=> Enzyme N6-(lipoyl)lysine. Enzyme N6-(dihydrolipoyl)lysine + NAD+ <=> Enzyme N6-(lipoyl)lysine + NADH + H+ (R07618, EC 1.8.1.4). Catalysed by dihydrolipoyl dehydrogenase: JT17_01165.

[Glycolysis (Embden-Meyerhof pathway), glucose => pyruvate (module M00001, partly present)]
1) alpha-D-Glucose => alpha-D-Glucose 6-phosphate. Reaction R01786 or R02189 or R09085. No gene is listed for this step.
2) alpha-D-Glucose 6-phosphate <=> D-Fructose 6-phosphate (R13199, EC 5.3.1.9). Catalysed by glucose-6-phosphate isomerase: JT17_08975.
3) D-Fructose 6-phosphate => D-Fructose 1,6-bisphosphate. ATP + D-Fructose 6-phosphate <=> ADP + D-Fructose 1,6-bisphosphate (R00756, EC 2.7.1.11). Catalysed by 6-phosphofructokinase 1: JT17_04215.
4) D-Fructose 1,6-bisphosphate <=> Glycerone phosphate + D-Glyceraldehyde 3-phosphate. Reaction R01068 (JT17_04520), as in step 7 of module M00003.
5) Glycerone phosphate <=> D-Glyceraldehyde 3-phosphate. Reaction R01015 (JT17_08115), as in step 6 of module M00003.
6) D-Glyceraldehyde 3-phosphate <=> 3-Phospho-D-glyceroyl phosphate. Reaction R01061 (JT17_03630), as in step 5 of module M00003.
7) 3-Phospho-D-glyceroyl phosphate <=> 3-Phospho-D-glycerate. Reaction R01512 (JT17_04530), as in step 4 of module M00003.
8) 3-Phospho-D-glycerate <=> 2-Phospho-D-glycerate. Reaction R01518 (gpmA), as in step 3 of module M00003.
9) 2-Phospho-D-glycerate <=> Phosphoenolpyruvate. Reaction R00658 (eno), as in step 2 of module M00003.
10) Phosphoenolpyruvate => Pyruvate. ATP + Pyruvate <=> ADP + Phosphoenolpyruvate (R00200, EC 2.7.1.40). Catalysed by pyruvate kinase: JT17_04245.

[Further reactions]
alpha-D-Glucose <=> beta-D-Glucose (R01602, EC 5.1.3.3). Catalysed by aldose 1-epimerase: JT17_06455.
alpha-D-Glucose 6-phosphate <=> beta-D-Glucose 6-phosphate (R02739, EC 5.1.3.15, 5.3.1.9). Catalysed by glucose-6-phosphate 1-epimerase: JT17_11040; glucose-6-phosphate isomerase: JT17_08975.
alpha-D-Glucose 6-phosphate <=> beta-D-Fructose 6-phosphate (R02740, EC 5.3.1.9). Catalysed by glucose-6-phosphate isomerase: JT17_08975.
D-Glucose => alpha-D-Glucose 6-phosphate. Protein N(pi)-phospho-L-histidine + D-Glucose <=> Protein histidine + alpha-D-Glucose 6-phosphate (R02738, EC 2.7.1.199). Catalysed by sugar PTS system EIIA component: JT17_10525.
Salicin => Salicin 6-phosphate. Protein N(pi)-phospho-L-histidine + Salicin <=> Protein histidine + Salicin 6-phosphate (R04394, EC 2.7.1.-). Catalysed by sugar PTS system EIIA component: JT17_10525.
Arbutin => Arbutin 6-phosphate. Protein N(pi)-phospho-L-histidine + Arbutin <=> Protein histidine + Arbutin 6-phosphate (R05132, EC 2.7.1.-). Catalysed by sugar PTS system EIIA component: JT17_10525.

[Modules complete in this genome]
Glycolysis, core module involving three-carbon compounds (M00002)
Gluconeogenesis, oxaloacetate => fructose-6P (M00003)
Pyruvate oxidation, pyruvate => acetyl-CoA (M00307)
